One subsystem of AGORA2 Ruminococcaceae nov ERR1022317, a genome-scale metabolic model of Ruminococcaceae nov ERR1022317, version 2.01: 3 reactions and 5 genes.

1. AMP,sulfite:(FAD) oxidoreductase, EC 1.8.99.2
   AMP + Flavin adenine dinucleotide oxidized + 2 proton + Sulfite <-> 5-adenylyl sulfate(2-) + Flavin adenine dinucleotide reduced  (cytosol)
   Genes: ERR1022317.contigs.RAST.CDS.1115 and ERR1022317.contigs.RAST.CDS.1116

2. Sulfate adenyltransferase, EC 2.7.7.4
   ATP + GTP + Water + sulfate -> 5-adenylyl sulfate(2-) + GDP + hydrogenphosphate + Diphosphate  (cytosol)
   Genes: ERR1022317.contigs.RAST.CDS.1113 and ERR1022317.contigs.RAST.CDS.1114

3. Thioredoxin reductase (EC 1.8.1.9)
   proton + Nicotinamide adenine dinucleotide phosphate - reduced + Oxidized thioredoxin <-> Nicotinamide adenine dinucleotide phosphate + Reduced thioredoxin  (cytosol)
   Genes: ERR1022317.contigs.RAST.CDS.1479

Subsystem: Sulfur metabolism